AGORA2 Staphylococcus aureus subsp aureus WBG10049: Aminosugar metabolism
Organism: Staphylococcus aureus subsp aureus WBG10049
13 reactions and 16 genes.

1. N-Acetylneuraminate lyase, EC 4.1.3.3
   N-acetylneuraminate -> N-acetyl-D-mannosamine + Pyruvate  (cytosol)
   Genes: SAXG_RS18550

2. N-Acetyl-D-Mannosamine Kinase, EC 2.7.1.60
   N-acetyl-D-mannosamine + ATP -> N-acetyl-D-mannosamine 6-phosphate(2-) + ADP + H+  (cytosol)
   Genes: SAXG_RS18555

3. N-acetylmannosamine 6-phosphate epimerase, EC 5.1.3.9
   N-acetyl-D-mannosamine 6-phosphate(2-) <-> N-acetyl-D-glucosamine 6-phosphate(2-)  (cytosol)
   Genes: SAXG_RS18565

4. N-Acetylglucosamine-6-Phosphate Deacetylase, EC 3.5.1.25
   N-acetyl-D-glucosamine 6-phosphate(2-) + H2O -> Acetate + D-Glucosamine 6-phosphate  (cytosol)
   Genes: SAXG_RS07625

5. Glucosamine-6-Phosphate Deaminase, EC 3.5.99.6
   D-Glucosamine 6-phosphate + H2O -> D-Fructose 6-phosphate + Ammonium  (cytosol)
   Genes: SAXG_RS06965

6. Glutamine-Fructose-6-Phosphate Transaminase, EC 2.6.1.16
   D-Fructose 6-phosphate + L-glutamine -> D-Glucosamine 6-phosphate + L-glutamate  (cytosol)
   Genes: 585160.3.1640.peg

7. UDP-N-acetyl-D-glucosamine 2-epimerase (Hydrolysis), EC 3.2.1.183, 5.1.3.14, 5.1.3.7
   H2O + UDP-N-acetyl-alpha-D-glucosamine(2-) <-> N-acetyl-D-mannosamine + H+ + UDP  (cytosol)
   Genes: SAXG_RS14275 or SAXG_RS17830 or SAXG_RS17785

8. UDP-N-Acetylglucosamine Diphosphorylase, EC 2.7.7.23
   N-Acetyl-D-glucosamine 1-phosphate + H+ + UTP -> Diphosphate + UDP-N-acetyl-alpha-D-glucosamine(2-)  (cytosol)
   Genes: 585160.3.20_5_4.peg

9. UDP-N-acetylglucosamine 2-epimerase, EC 5.1.3.14
   UDP-N-acetyl-alpha-D-glucosamine(2-) <-> UDP-N-acetyl-D-mannosamine  (cytosol)
   Genes: SAXG_RS17785 or SAXG_RS17830 or SAXG_RS14275

10. beta-1,4-N-acetylmannosaminyltransferase, EC 2.4.1.187
   UDP-N-acetyl-D-mannosamine + Undecaprenyl diphospho N-acetyl-glucosamine <-> N-Acetyl-beta-D-mannosaminyl-1,4-N-acetyl-D- glucosaminyldiphosphoundecaprenol + H+ + UDP  (cytosol)
   Genes: SAXG_RS07300

11. UDP-N-acetyl-D-mannosamine oxidoreductase, EC 1.1.1.336
   H2O + 2 NAD+ + UDP-N-acetyl-D-mannosamine -> 3 H+ + 2 NADH + UDP-N-acetyl-D-mannosaminouronate  (cytosol)
   Genes: SAXG_RS17825

12. UDP-N-Acetylglucosamine 4-Epimerase, EC 5.1.3.7
   UDP-N-acetyl-alpha-D-glucosamine(2-) <-> UDP-N-acetyl-D-galactosamine(2-)  (cytosol)
   Genes: SAXG_RS17820 or SAXG_RS17645

13. UDP-N-acetylglucosamine 1-carboxyvinyltransferase (EC 2.5.1.7)
   Phosphoenolpyruvate + UDP-N-acetyl-alpha-D-glucosamine(2-) <-> phosphate + UDP-N-acetyl-3-O-(1-carboxyvinyl)-D-glucosamine  (cytosol)
   Genes: SAXG_RS14345 or SAXG_RS14220

Genes: SAXG_RS18550, SAXG_RS07625, SAXG_RS18565, SAXG_RS18555, SAXG_RS06965, 585160.3.1640.peg, SAXG_RS07300, SAXG_RS17825, SAXG_RS17785, SAXG_RS17830, SAXG_RS14275, SAXG_RS17820, SAXG_RS17645, SAXG_RS14345, SAXG_RS14220, 585160.3.20_5_4.peg